One subsystem of 1496.2543.PATRIC.KEGGprot.bhi (csbl/cdifficile_diet_interactions), a genome-scale metabolic model of an organism or community that the file does not name: 8 reactions and 14 genes.
The model file names no subsystems; reactions are grouped by the subsystem or pathway that their identifiers have in BiGG, VMH, KEGG or MetaCyc, so a group may be only a fragment of its pathway.
Identifiers like cdf:CD630_26910 are KEGG genes, often of other species, which seem to stand in for this genome's matching genes.

1. 6-Methylthiopurine 5'-Monophosphate Ribonucleotide:Diphosphate Phospho-D-Ribosyltransferase, EC 2.4.2.8
   PRPP + 6-Methylmercaptopurine ⇌ 6-Methylthioinosine-5'-monophosphate + PPi + H+  (cytosol)
   Genes: cdf:CD630_26910 or cdc:CD196_3045

2. 6-Thioinosine 5'-Monophosphate:Diphosphate Phospho-D-Ribosyltransferase, EC 2.4.2.8
   Mercaptopurine + PRPP ⇌ 6-Thioinosine 5'-monophosphate + PPi + H+  (cytosol)
   Genes: cdf:CD630_26910 or cdc:CD196_3045

3. 6-thioinosine 5'-monophosphate:NAD+ oxidoreductase, EC 1.1.1.205
   H2O + NAD + 6-Thioinosine 5'-monophosphate ⇌ 6-Thioxanthine 5'-monophosphate + NADH + H+  (cytosol)
   Genes: mka:MK1600 or cdf:CD630_23350 or mru:mru_1208 or mfs:MFS40622_0148 or nir:NSED_00660

4. 6-Thioxanthine 5'-Monophosphate:L-Glutamine Amido-Ligase (Amp-Forming), EC 6.3.5.2
   H2O + ATP + L-Glutamine + 6-Thioxanthine 5'-monophosphate ⇌ 6-Thioguanosine monophosphate + PPi + AMP + L-Glutamate + 3 H+  (cytosol)
   Genes: cdc:CD196_0211

5. 6-Thioguanosine Monophosphate:Diphosphate Phospho-D-Ribosyltransferase, EC 2.4.2.8
   Thioguanine + PRPP ⇌ 6-Thioguanosine monophosphate + PPi + H+  (cytosol)
   Genes: cdf:CD630_26910 or cdc:CD196_3045

6. 5'-deoxy-5-fluorocytidine aminohydrolase, EC 3.5.4.5
   5'-Deoxy-5-fluorocytidine + H2O + H+ ⇌ Doxifluridine + NH3  (cytosol)
   Genes: cdf:CD630_24380 or cdc:CD196_0730

7. ATP:5-fluorouridine 5'-phosphotransferase, EC 2.7.1.48
   5-Fluorouridine + ATP ⇌ 5-Fluorouridine monophosphate + ADP + H+  (cytosol)
   Genes: cdc:CD196_0498 or ial:IALB_0134

8. 5,6-dihydro-5-fluorouracil amidohydrolase, EC 3.5.2.2
   5-Fluorodihydrouracil + H2O ⇌ 2-Fluoro-3-ureidopropionic acid + H+  (cytosol)
   Genes: cdc:CD196_1947 or cdf:CD630_31780

Genes: cdf:CD630_26910, cdc:CD196_3045, mka:MK1600, cdf:CD630_23350, mru:mru_1208, mfs:MFS40622_0148, nir:NSED_00660, cdf:CD630_24380, cdc:CD196_0730, cdc:CD196_0498, ial:IALB_0134, cdc:CD196_1947, cdf:CD630_31780, cdc:CD196_0211

Subsystem: Drug metabolism - other enzymes